BiGGr 562_13755: Reactions with no subsystem (part 3 of 4)
Organism: Escherichia coli (genome 562.13755)
579 reactions and 250 genes.

reaction | equation | compartment | EC | gene rule | PMID
Glucosyltransferase I (LPS O16 antigen biosynthesis) | O-acetyl-rhamanosyl-N-acetylglucosamyl-undecaprenyl diphosphate + UDP-alpha-D-glucose(2-) => Glucosyl-O-acetyl-rhamanosyl-N-acetylglucosamyl-undecaprenyl diphosphate + hydron + UDP(3-) | cytosol | - | GAP | -
Galactofuranosyltransferase (LPS O16 antigen biosynthesis) | Glucosyl-O-acetyl-rhamanosyl-N-acetylglucosamyl-undecaprenyl diphosphate + UDP-alpha-D-galactofuranose(2-) => Galactofuranosyl-glucosyl-O-acetyl-rhamanosyl-N-acetylglucosamyl-undecaprenyl diphosphate + hydron + UDP(3-) | cytosol | - | GAP | -
Glucosyltransferase II (LPS O16 antigen biosynthesis) | Galactofuranosyl-glucosyl-O-acetyl-rhamanosyl-N-acetylglucosamyl-undecaprenyl diphosphate + UDP-alpha-D-glucose(2-) => hydron + O16 antigen undecaprenyl diphosphate + UDP(3-) | cytosol | - | - | -
Poly-?-1,6-N-acetyl-D-glucosamine synthase | Poly-?-1,6-N-acetyl-D-glucosamine + UDP(3-) <=> UDP-N-acetyl-alpha-D-glucosamine(2-) | cytosol | - | LKEBDBAN_00380 and LKEBDBAN_00381 | -
Acylphosphatase (C14:0) | H2O + Tetradecanoyl-phosphate (n-C14:0) => 2 hydron + phosphate + tetradecanoate | cytosol | - | LKEBDBAN_00327 | -
2-acyl-glycerophospho-ethanolamine acyltransferase (n-C14:0) | PE(0:0/14:0) + ATP(4-) + tetradecanoate => adenosine 5'-monophosphate(2-) + Phosphatidylethanolamine (ditetradecanoyl, n-C14:0) + diphosphate(3-) | cytosol | - | LKEBDBAN_02225 | -
2-acyl-glycerophospho-glycerol acyltransferase (n-C14:0) | 2-Acyl-sn-glycero-3-phosphoglycerol (n-C14:0) + ATP(4-) + tetradecanoate => adenosine 5'-monophosphate(2-) + Phosphatidylglycerol (ditetradecanoyl, n-C14:0) + diphosphate(3-) | cytosol | - | LKEBDBAN_02225 | -
Lysophospholipase L2 (acyltransferase, 2-acyl-glycerophosphoglycerol, n-C14:0) | 2-Acyl-sn-glycero-3-phosphoglycerol (n-C14:0) + Phosphatidylglycerol (ditetradecanoyl, n-C14:0) => Acyl phosphatidylglycerol (n-C14:0) + sn-glycero-3-phosphoglycerol(1-) | cytosol | - | LKEBDBAN_03264 | -
Lysophospholipase L2 (acyltransferase, 2-acyl-glycerophosphoethanolamine, n-C14:0) | PE(0:0/14:0) + Phosphatidylglycerol (ditetradecanoyl, n-C14:0) => Acyl phosphatidylglycerol (n-C14:0) + glycerophosphatidylethanolamine | cytosol | - | LKEBDBAN_03264 | -
SUF Cysteine desulfuration | L-cysteine zwitterion + SufSE sulfur acceptor complex => L-alanine + SufSE with bound sulfur | cytosol | - | LKEBDBAN_01013 and LKEBDBAN_01012 | -
Ferrichrome reductase | FADH2(2-) + 2 Ferrichrome => FAD + 2 iron(2+) + 2 Ferrichrome minus Fe(III) + 2 hydron | cytosol | - | - | -
Aerobactin reductase | 2 Aerobactin + FADH2(2-) => 2 aerobactinate(3-) + FAD + 2 iron(2+) + 2 hydron | cytosol | - | - | -
Ferroxamine reductase | FADH2(2-) + 2 Generic ferrioxamine-Fe-III => FAD + 2 iron(2+) + 2 Ferroxamine minus Fe(3) + 2 hydron | cytosol | - | LKEBDBAN_03813 | -
Fe(III)hydroxamate reductase | FADH2(2-) + 2 Fe(III)hydroxamate => FAD + 2 iron(2+) + 2 Fe(III)hydoxamate, unloaded + 2 hydron | cytosol | - | - | -
Coprogen(Fe(III)) reductase | 2 Coprogen + FADH2(2-) => 2 Coprogen unloaded (no Fe(III)) + FAD + 2 iron(2+) + 2 hydron | cytosol | - | - | -
Acyl-CoA dehydrogenase (hexadecanoyl-CoA) | FAD + palmitoyl-CoA(4-) <=> FADH2(2-) + (E)-hexadec-2-enoyl-CoA(4-) | cytosol | - | LKEBDBAN_04099 | -
Acyl-CoA dehydrogenase (octadecanoyl-CoA) | FAD + stearoyl-CoA(4-) <=> FADH2(2-) + trans-2-octadecenoyl-CoA(4-) | cytosol | - | LKEBDBAN_04099 | -
Acyl-CoA dehydrogenase (dodecanoyl-CoA) | lauroyl-CoA(4-) + FAD <=> trans-dodec-2-enoyl-CoA(4-) + FADH2(2-) | cytosol | - | LKEBDBAN_04099 | -
Acyl-CoA dehydrogenase (octanoyl-CoA) | FAD + octanoyl-CoA(4-) <=> FADH2(2-) + trans-oct-2-enoyl-CoA(4-) | cytosol | - | LKEBDBAN_04099 | -
Acyl-CoA dehydrogenase (hexanoyl-CoA) | FAD + hexanoyl-CoA(4-) <=> FADH2(2-) + trans-hex-2-enoyl-CoA(4-) | cytosol | - | LKEBDBAN_04099 | -
Acyl-CoA dehydrogenase (decanoyl-CoA) | decanoyl-CoA(4-) + FAD <=> trans-dec-2-enoyl-CoA(4-) + FADH2(2-) | cytosol | - | LKEBDBAN_04099 | -
Acyl-CoA dehydrogenase (tetradecanoyl-CoA) | FAD + myristoyl-CoA(4-) <=> FADH2(2-) + trans-tetradec-2-enoyl-CoA(4-) | cytosol | - | LKEBDBAN_04099 | -
Acyl-CoA dehydrogenase (butanoyl-CoA) | crotonoyl-CoA(4-) + FADH2(2-) => butyryl-CoA(4-) + FAD | cytosol | - | LKEBDBAN_01028 | -
Acyl-CoA dehydrogenase (butanoyl-CoA) | butyryl-CoA(4-) + FAD => crotonoyl-CoA(4-) + FADH2(2-) | cytosol | - | LKEBDBAN_04099 | -
Acylphosphatase (C18:0) | H2O + Octadecanoyl-phosphate (n-C18:0) => 2 hydron + octadecanoate + phosphate | cytosol | - | LKEBDBAN_00327 | -
2-acyl-glycerophospho-glycerol acyltransferase (n-C18:0) | 2-Acyl-sn-glycero-3-phosphoglycerol (n-C18:0) + ATP(4-) + octadecanoate => adenosine 5'-monophosphate(2-) + Phosphatidylglycerol (dioctadecanoyl, n-C18:0) + diphosphate(3-) | cytosol | - | LKEBDBAN_02225 | -
Phosphatidylglycerol synthase (n-C14:1) | CDP-1,2-ditetradec-7-enoylglycerol + sn-glycerol 3-phosphate(2-) => cytidine 5'-monophosphate(2-) + hydron + Phosphatidylglycerophosphate (ditetradec-7-enoyl, n-C14:1) | cytosol | - | LKEBDBAN_01241 | -
Phosphatidylglycerol phosphate phosphatase (n-C14:1) | H2O + Phosphatidylglycerophosphate (ditetradec-7-enoyl, n-C14:1) => Phosphatidylglycerol (ditetradec-7-enoyl, n-C14:1) + phosphate | cytosol | - | LKEBDBAN_04254 or LKEBDBAN_00655 | -
Phosphatidylserine syntase (n-C14:1) | CDP-1,2-ditetradec-7-enoylglycerol + L-serine => cytidine 5'-monophosphate(2-) + hydron + Phosphatidylserine (ditetradec-7-enoyl, n-C14:1) | cytosol | - | LKEBDBAN_01939 | -
Phosphatidylserine syntase (n-C18:0) | CDP-1,2-dioctadecanoylglycerol + L-serine => cytidine 5'-monophosphate(2-) + hydron + Phosphatidylserine (dioctadecanoyl, n-C18:0) | cytosol | - | LKEBDBAN_01939 | -
CDP-Diacylglycerol pyrophostatase (n-C18:0) | CDP-1,2-dioctadecanoylglycerol + H2O => cytidine 5'-monophosphate(2-) + 2 hydron + 1,2-dioctadecanoyl-sn-glycerol 3-phosphate | cytosol | - | LKEBDBAN_03368 | -
Phosphatidate phosphatase (n-C18:0) | H2O + 1,2-dioctadecanoyl-sn-glycerol 3-phosphate => 1,2-dioctadecanoyl-sn-glycerol + phosphate | cytosol | - | LKEBDBAN_00655 | -
Diacylglycerol kinase (n-C18:0) | 1,2-dioctadecanoyl-sn-glycerol + ATP(4-) => ADP(3-) + hydron + 1,2-dioctadecanoyl-sn-glycerol 3-phosphate | cytosol | - | LKEBDBAN_03506 | -
CDP-Diacylglycerol pyrophostatase (n-C14:0) | CDP-1,2-ditetradecanoylglycerol + H2O => cytidine 5'-monophosphate(2-) + 2 hydron + 1,2-dimyrsitoylphosphatidate(2-) | cytosol | - | LKEBDBAN_03368 | -
Phosphatidylglycerol synthase (n-C14:0) | CDP-1,2-ditetradecanoylglycerol + sn-glycerol 3-phosphate(2-) => cytidine 5'-monophosphate(2-) + hydron + Phosphatidylglycerophosphate (ditetradecanoyl, n-C14:0) | cytosol | - | LKEBDBAN_01241 | -
Phosphatidylglycerol phosphate phosphatase (n-C14:0) | H2O + Phosphatidylglycerophosphate (ditetradecanoyl, n-C14:0) => Phosphatidylglycerol (ditetradecanoyl, n-C14:0) + phosphate | cytosol | - | LKEBDBAN_04254 or LKEBDBAN_00655 | -
Lipid A disaccaride synthase | lipid X(2-) + UDP-2,3-bis(3-hydroxytetradecanoyl)glucosamine => hydron + 2,3,2',3'-tetrakis(3-hydroxytetradecanoyl)-alpha-D-glucosaminyl-1,6-beta-D-glucosamine 1-phosphate(2-) + UDP(3-) | cytosol | - | LKEBDBAN_04028 | -
3-hydroxyacyl-[acyl-carrier-protein] dehydratase (n-C14:0) | (R)-3-Hydroxytetradecanoyl-[acyl-carrier protein] => H2O + Trans-Tetradec-2-enoyl-[acyl-carrier protein] | cytosol | - | LKEBDBAN_00313 or LKEBDBAN_04026 | -
Phosphatidylglycerol synthase (n-C18:1) | CDP-1,2-dioctadec-11-enoylglycerol + sn-glycerol 3-phosphate(2-) => cytidine 5'-monophosphate(2-) + hydron + Phosphatidylglycerophosphate (dioctadec-11-enoyl, n-C18:1) | cytosol | - | LKEBDBAN_01241 | -
Phosphatidylglycerol phosphate phosphatase (n-C18:1) | H2O + Phosphatidylglycerophosphate (dioctadec-11-enoyl, n-C18:1) => Phosphatidylglycerol (dioctadec-11-enoyl, n-C18:1) + phosphate | cytosol | - | LKEBDBAN_00655 or LKEBDBAN_04254 | -
Lysophospholipase L2 (acyltransferase, 2-acyl-glycerophosphoglycerol, n-C18:1) | 2-Acyl-sn-glycero-3-phosphoglycerol (n-C18:1) + Phosphatidylglycerol (dioctadec-11-enoyl, n-C18:1) => Acyl phosphatidylglycerol (n-C18:1) + sn-glycero-3-phosphoglycerol(1-) | cytosol | - | LKEBDBAN_03264 | -
Lysophospholipase L2 (acyltransferase, 2-acyl-glycerophosphoethanolamine, n-C18:1) | 2-Acyl-sn-glycero-3-phosphoethanolamine (n-C18:1) + Phosphatidylglycerol (dioctadec-11-enoyl, n-C18:1) => Acyl phosphatidylglycerol (n-C18:1) + glycerophosphatidylethanolamine | cytosol | - | LKEBDBAN_03264 | -
Cyclopropane fatty acid synthase (Phosphatidylglycerol, n-C18:0) | 2 (S)-S-adenosyl-L-methionine + Phosphatidylglycerol (dioctadec-11-enoyl, n-C18:1) => 2 S-adenosyl-L-homocysteine zwitterion + Cyclopropane phosphatidylglycerol (dioctadec-11,12-cyclo-anoyl, n-C18:0 cyclo) + 2 hydron | cytosol | - | LKEBDBAN_00994 | -
Phosphatidylserine syntase (n-C18:1) | CDP-1,2-dioctadec-11-enoylglycerol + L-serine => cytidine 5'-monophosphate(2-) + hydron + Phosphatidylserine (dioctadec-11-enoyl, n-C18:1) | cytosol | - | LKEBDBAN_01939 | -
Ribonucleoside-diphosphate reductase (GDP) (glutaredoxin) | GDP(3-) + Glutaredoxin (reduced) => dGDP(3-) + Glutaredoxin (oxidized) + H2O | cytosol | - | (LKEBDBAN_00189 and LKEBDBAN_02068 and LKEBDBAN_02069) or (LKEBDBAN_02068 and LKEBDBAN_02069 and LKEBDBAN_00419) or (LKEBDBAN_02068 and LKEBDBAN_02069 and LKEBDBAN_00986) or (LKEBDBAN_02068 and LKEBDBAN_02069 and LKEBDBAN_03028) | -
Phosphatidylserine syntase (n-C16:1) | CDP-1,2-dihexadec-9-enoylglycerol + L-serine => cytidine 5'-monophosphate(2-) + hydron + Phosphatidylserine (dihexadec-9-enoyl, n-C16:1) | cytosol | - | LKEBDBAN_01939 | -
Phosphatidylglycerol synthase (n-C16:1) | CDP-1,2-dihexadec-9-enoylglycerol + sn-glycerol 3-phosphate(2-) => cytidine 5'-monophosphate(2-) + hydron + Phosphatidylglycerophosphate (dihexadec-9-enoyl, n-C16:1) | cytosol | - | LKEBDBAN_01241 | -
Phosphatidylglycerol phosphate phosphatase (n-C16:1) | H2O + Phosphatidylglycerophosphate (dihexadec-9-enoyl, n-C16:1) => Phosphatidylglycerol (dihexadec-9-enoyl, n-C16:1) + phosphate | cytosol | - | LKEBDBAN_04254 or LKEBDBAN_00655 | -
FMNH2-dependent monooxygenase (butanesulfonate) | butane-1-sulfonate + FMNH2(2-) + dioxygen => butanal + FMN + H2O + hydron + sulfite | cytosol | - | LKEBDBAN_00293 | -
Fe(III)hydroxamate reductase | 2 Fe(III)hydroxamate + FMNH2(2-) => 2 iron(2+) + 2 Fe(III)hydoxamate, unloaded + FMN + 2 hydron | cytosol | - | - | -
FMNH2-dependent monooxygenase (sulfoacetate) | FMNH2(2-) + dioxygen + sulfonatoacetate => FMN + glyoxylate + H2O + hydron + sulfite | cytosol | - | LKEBDBAN_00293 | -
Ferrichrome reductase | 2 Ferrichrome + FMNH2(2-) => 2 iron(2+) + 2 Ferrichrome minus Fe(III) + FMN + 2 hydron | cytosol | - | - | -
Aerobactin reductase | 2 Aerobactin + FMNH2(2-) => 2 aerobactinate(3-) + 2 iron(2+) + FMN + 2 hydron | cytosol | - | - | -
Ferroxamine reductase | 2 Generic ferrioxamine-Fe-III + FMNH2(2-) => 2 iron(2+) + 2 Ferroxamine minus Fe(3) + FMN + 2 hydron | cytosol | - | LKEBDBAN_03813 | -
Fe-enterobactin reduction (Fe(III)-unloading) | 2 Fe-enterobactin + FMNH2(2-) => 2 enterobactin + 2 iron(2+) + FMN + 2 hydron | cytosol | - | - | -
FMNH2-dependent monooxygenase (methanesulfonate) | FMNH2(2-) + methanesulfonate + dioxygen => formaldehyde + FMN + H2O + hydron + sulfite | cytosol | - | LKEBDBAN_00293 | -
Coprogen(Fe(III)) reductase | 2 Coprogen + FMNH2(2-) => 2 Coprogen unloaded (no Fe(III)) + 2 iron(2+) + FMN + 2 hydron | cytosol | - | - | -
Dihydroneopterin aldolase reversible | Dihydroneopterin <=> 2-amino-6-(hydroxymethyl)-7,8-dihydropteridin-4-ol + (Z)-1,2-ethenediol | cytosol | - | LKEBDBAN_02477 | -
CDP-Diacylglycerol pyrophostatase (n-C12:0) | CDP-1,2-didodecanoylglycerol + H2O => cytidine 5'-monophosphate(2-) + 2 hydron + 1,2-didodecanoyl-sn-glycerol 3-phosphate | cytosol | - | LKEBDBAN_03368 | -
Phosphatidylserine syntase (n-C12:0) | CDP-1,2-didodecanoylglycerol + L-serine => cytidine 5'-monophosphate(2-) + hydron + Phosphatidylserine (didodecanoyl, n-C12:0) | cytosol | - | LKEBDBAN_01939 | -
Acyl-phosphate:glycerol-3-phosphate acyltransferase (C18:1) | sn-glycerol 3-phosphate(2-) + Octadecanoyl-phosphate (n-C18:1) => 1-octadec-11-enoyl-sn-glycerol 3-phosphate + hydron + phosphate | cytosol | - | LKEBDBAN_02478 | -
Acylphosphatase (C18:1) | H2O + Octadecanoyl-phosphate (n-C18:1) => 2 hydron + oleate + phosphate | cytosol | - | LKEBDBAN_00327 | -
2-acyl-glycerophospho-glycerol acyltransferase (n-C18:1) | 2-Acyl-sn-glycero-3-phosphoglycerol (n-C18:1) + ATP(4-) + oleate => adenosine 5'-monophosphate(2-) + Phosphatidylglycerol (dioctadec-11-enoyl, n-C18:1) + diphosphate(3-) | cytosol | - | LKEBDBAN_02225 | -
2-acyl-glycerophospho-ethanolamine acyltransferase (n-C18:1) | 2-Acyl-sn-glycero-3-phosphoethanolamine (n-C18:1) + ATP(4-) + oleate => adenosine 5'-monophosphate(2-) + Phosphatidylethanolamine (dioctadec-11-enoyl, n-C18:1) + diphosphate(3-) | cytosol | - | LKEBDBAN_02225 | -
L-methionine-S-oxide reductase | L-methionine (S)-S-oxide + Reduced thioredoxin => H2O + L-methionine + Oxidized thioredoxin | cytosol | - | (LKEBDBAN_01936 and LKEBDBAN_03689) or (LKEBDBAN_03216 and LKEBDBAN_03689) or (LKEBDBAN_02959 and LKEBDBAN_01936) or (LKEBDBAN_02959 and LKEBDBAN_03216) | -
L-methionine-R-sulfoxide reductase | L-methionine (R)-S-oxide + Reduced thioredoxin => H2O + L-methionine + Oxidized thioredoxin | cytosol | - | (LKEBDBAN_01936 and LKEBDBAN_01104) or (LKEBDBAN_03216 and LKEBDBAN_01104) or (LKEBDBAN_01159 and LKEBDBAN_03216) or (LKEBDBAN_01159 and LKEBDBAN_01936) | -
Ribonucleoside-diphosphate reductase (GDP) | GDP(3-) + Reduced thioredoxin => dGDP(3-) + H2O + Oxidized thioredoxin | cytosol | - | (LKEBDBAN_03216 and LKEBDBAN_01610 and LKEBDBAN_01611) or (LKEBDBAN_01936 and LKEBDBAN_01610 and LKEBDBAN_01611) | -
Hydrogen peroxide reductase (thioredoxin) | hydrogen peroxide + Reduced thioredoxin => 2 H2O + Oxidized thioredoxin | cytosol | - | (LKEBDBAN_03216 and LKEBDBAN_01830) or LKEBDBAN_01043 or (LKEBDBAN_01936 and LKEBDBAN_01830) | -
DsbD reductase | Fused thiol:disulfide interchange protein (oxidized) + Reduced thioredoxin => Fused thiol:disulfide interchange protein (reduced) + Oxidized thioredoxin | cytosol | - | (LKEBDBAN_01936 and LKEBDBAN_03601) or (LKEBDBAN_03216 and LKEBDBAN_03601) | -
Heme O synthase | 2-trans,6-trans-farnesyl diphosphate(3-) + H2O + ferroheme b(2-) => ferroheme o(2-) + diphosphate(3-) | cytosol | - | LKEBDBAN_04268 | -
isochorismate synthase | chorismate(2-) => isochorismate(2-) | cytosol | - | LKEBDBAN_04467 | -
Dihydroneopterin monophosphate dephosphorylase | 7,8-dihydroneopterin 3'-phosphate(2-) + H2O => Dihydroneopterin + phosphate | cytosol | - | - | -
Dihydroneopterin epimerase | Dihydroneopterin <=> 7,8-dihydromonapterin | cytosol | - | LKEBDBAN_02477 | -
Cyanide sulfurtransferase | hydrogen cyanide + Thiosulfate => hydron + sulfite + thiocyanate | cytosol | - | LKEBDBAN_02826 or LKEBDBAN_02061 or LKEBDBAN_01874 | -
glutaminase | L-glutamine + H2O => L-glutamate(1-) + ammonium | cytosol | - | LKEBDBAN_04324 or LKEBDBAN_00881 | -
DTDP-4-amino-4,6-dideoxy-D-glucose transaminase | dTDP-4-dehydro-6-deoxy-alpha-D-glucose(2-) + L-glutamate(1-) => 2-oxoglutarate(2-) + DTDP-4-amino-4,6-dideoxy-D-galactose | cytosol | - | LKEBDBAN_03226 | -
L-ascorbate 6-phosphate lactonase | L-ascorbate-6-phosphate + H2O => 3-dehydro-L-gulonate 6-phosphate + hydron | cytosol | - | LKEBDBAN_03656 | -
Phosphonate hydrogenase (periplasm) | H2O + hydrogenphosphite => dihydrogen + phosphate | periplasm | - | LKEBDBAN_04220 | -
Cyanide sulfurtransferase (periplasmic) | hydrogen cyanide + Thiosulfate => hydron + sulfite + thiocyanate | periplasm | - | LKEBDBAN_00686 | -
superoxide dismutase | 2 hydron + 2 superoxide => hydrogen peroxide + dioxygen | periplasm | 1.15.1.1 | LKEBDBAN_00978 | -
Core oligosaccharide lipid A:hexadecanoate transferase (n-C16:0) (extracellular membrane) | Core oligosaccharide lipid A + hydron + hexadecanoate => H2O + Hepta-acylated core oligosaccharide lipid A (E. coli) | extracellular space | - | LKEBDBAN_04497 | -
Lipid A:hexadecanoate transferase (n-C16:0) (extracellular membrane) | hydron + hexadecanoate + (Kdo)2-lipid A(6-) (E. coli) => H2O + Hepta-acylated KDO(2)-lipid (A) | extracellular space | - | LKEBDBAN_04497 | -
Enterobacterial common antigen polymerase (periplasm) | 2 alpha-D-FucNAc4-(1->4)-beta-D-ManNAcA-(1->4)-D-GlcNAc-undecaprenyl diphosphate(3-) => (enterobacterial common antigen)x2 undecaprenyl-diphosphate + hydron + ditrans,polycis-undecaprenyl diphosphate(3-) | periplasm | - | LKEBDBAN_03220 and LKEBDBAN_03229 | -
Enterobacterial common antigen polymerase (periplasm) | (enterobacterial common antigen)x2 undecaprenyl-diphosphate + alpha-D-FucNAc4-(1->4)-beta-D-ManNAcA-(1->4)-D-GlcNAc-undecaprenyl diphosphate(3-) => (enterobacterial common antigen)x3 undecaprenyl-diphosphate + hydron + ditrans,polycis-undecaprenyl diphosphate(3-) | periplasm | - | LKEBDBAN_03220 and LKEBDBAN_03229 | -
Enterobacterial common antigen polymerase (periplasm) | (enterobacterial common antigen)x3 undecaprenyl-diphosphate + alpha-D-FucNAc4-(1->4)-beta-D-ManNAcA-(1->4)-D-GlcNAc-undecaprenyl diphosphate(3-) => (enterobacterial common antigen)x4 undecaprenyl-diphosphate + hydron + ditrans,polycis-undecaprenyl diphosphate(3-) | periplasm | - | LKEBDBAN_03220 and LKEBDBAN_03229 | -
Enterobacterial common antigen (x4) O-antigen ligase (periplasm) | Core oligosaccharide lipid A + (enterobacterial common antigen)x4 undecaprenyl-diphosphate => (enterobacterial common antigen)x4 core oligosaccharide lipid A + hydron + ditrans,polycis-undecaprenyl diphosphate(3-) | periplasm | - | GAP | -
Lipid A core kinase (periplasm) | Core oligosaccharide lipid A + ditrans,polycis-undecaprenyl diphosphate(3-) => Core oligosaccharide lipid A diphosphate + ditrans,polycis-undecaprenyl phosphate(2-) | periplasm | - | LKEBDBAN_01557 | -
Fe(III)hydroxamate reductase | 2 Fe(III)hydroxamate + 1,5-dihydroriboflavin => 2 iron(2+) + 2 Fe(III)hydoxamate, unloaded + 2 hydron + riboflavin | cytosol | - | - | -
Fe-enterobactin reduction (Fe(III)-unloading) | 2 Fe-enterobactin + 1,5-dihydroriboflavin => 2 enterobactin + 2 iron(2+) + 2 hydron + riboflavin | cytosol | - | - | -
4-amino-4-deoxy-L-arabinotransferase (LPS lipid A modification, periplasmic face of membrane)) | Core oligosaccharide lipid A + Undecaprenyl phosphate-4-amino-4-deoxy-L-arabinose => 4-Amino-4-deoxy-L-arabinose modified core oligosaccharide lipid A + ditrans,polycis-undecaprenyl phosphate(2-) | periplasm | - | LKEBDBAN_01630 | -
N-Acetyl-D-glucosamine(anhydrous)N-Acetylmuramyl-tetrapeptide amidase | N-Acetyl-D-glucosamine(anhydrous)N-Acetylmuramyl-tetrapeptide + H2O => L-alanine-D-glutamate-meso-2,6-diaminoheptanedioate-D-alanine + N-Acetyl-D-glucosamine(anhydrous)N-Acetylmuramic acid | cytosol | - | LKEBDBAN_03956 | -
Tetrapeptide L,D-carboxypeptidase | L-alanine-D-glutamate-meso-2,6-diaminoheptanedioate-D-alanine + H2O => L-alanine-D-glutamate-meso-2,6-diaminoheptanedioate + D-alanine | cytosol | - | LKEBDBAN_00566 | -
L-alanyl-gamma-D-glutamyl-meso-diaminopimelate hydrolase | L-alanine-D-glutamate-meso-2,6-diaminoheptanedioate + H2O => meso-2,6-diaminopimelic acid dizwitterion + L-alanyl-D-glutamate(1-) | cytosol | - | LKEBDBAN_00705 | -
UDP-N-acetylmuramate:L-alanyl-gamma-D-glutamyl-meso-diaminopimelate ligase | L-alanine-D-glutamate-meso-2,6-diaminoheptanedioate + ATP(4-) + UDP-N-acetyl-alpha-D-muramate(3-) => ADP(3-) + hydron + phosphate + UDP-N-acetyl-alpha-D-muramoyl-L-alanyl-D-gamma-glutamyl-meso-2,6-diaminoheptanedioate(4-) | cytosol | - | LKEBDBAN_03701 | -
D-Amino acid dehydrogenase | D-alanine + FAD + H2O => FADH2(2-) + ammonium + pyruvate | cytosol | - | LKEBDBAN_00562 | -
UDP-N-acetylmuramate:L-alanyl-gamma-D-glutamyl-meso-diaminopimelate-D-alanine ligase | L-alanine-D-glutamate-meso-2,6-diaminoheptanedioate-D-alanine + ATP(4-) + UDP-N-acetyl-alpha-D-muramate(3-) => ADP(3-) + hydron + phosphate + UDP-N-acetylmuramoyl-L-alanyl-D-gamma-glutamyl-meso-2,6-diaminopimelate-D-alanine | cytosol | - | LKEBDBAN_03701 | -
UDP-N-acetylmuramoyl-L-alanyl-D-gamma-glutamyl-meso-2,6-diaminopimelate-D-alanine L,D-carboxypeptidase | H2O + UDP-N-acetylmuramoyl-L-alanyl-D-gamma-glutamyl-meso-2,6-diaminopimelate-D-alanine => D-alanine + UDP-N-acetyl-alpha-D-muramoyl-L-alanyl-D-gamma-glutamyl-meso-2,6-diaminoheptanedioate(4-) | cytosol | - | LKEBDBAN_00566 | -
N-Acetyl-D-glucosamine(anhydrous)N-Acetylmuramyl beta -1,4-N-acetylglucosaminidase | N-Acetyl-D-glucosamine(anhydrous)N-Acetylmuramic acid + H2O => N-acetyl-D-glucosamine + 1,6-anhydro-N-acetyl-beta-muramate | cytosol | - | LKEBDBAN_00461 | -
2,3-diaminopropionate amonnia lyase | 2,3-diaminopropionate + H2O => 2 ammonium + pyruvate | cytosol | - | LKEBDBAN_02270 | -
Aerobactin reductase | 2 Aerobactin + 1,5-dihydroriboflavin => 2 aerobactinate(3-) + 2 iron(2+) + 2 hydron + riboflavin | cytosol | - | - | -
Ferroxamine reductase | 2 Generic ferrioxamine-Fe-III + 1,5-dihydroriboflavin => 2 iron(2+) + 2 Ferroxamine minus Fe(3) + 2 hydron + riboflavin | cytosol | - | LKEBDBAN_03813 | -
Ferrichrome reductase | 2 Ferrichrome + 1,5-dihydroriboflavin => 2 iron(2+) + 2 Ferrichrome minus Fe(III) + 2 hydron + riboflavin | cytosol | - | - | -
Coprogen(Fe(III)) reductase | 2 Coprogen + 1,5-dihydroriboflavin => 2 Coprogen unloaded (no Fe(III)) + 2 iron(2+) + 2 hydron + riboflavin | cytosol | - | - | -
Alpha-amylase | 1,4-alpha-D-glucan => Maltohexaose | cytosol | - | LKEBDBAN_01256 | -
Alpha-amylase (periplasm) | 1,4-alpha-D-glucan => Maltohexaose | periplasm | - | LKEBDBAN_02979 | -
N-Acetyl-D-glucosamine(anhydrous)N-Acetylmuramyl-tetrapeptide L,D-carboxypeptidase | N-Acetyl-D-glucosamine(anhydrous)N-Acetylmuramyl-tetrapeptide + H2O => D-alanine + N-Acetyl-D-glucosamine(anhydrous)N-Acetylmuramyl-tripeptide | cytosol | - | LKEBDBAN_00566 | -
N-Acetyl-D-glucosamine(anhydrous)N-Acetylmuramyl-tripeptide amidase | N-Acetyl-D-glucosamine(anhydrous)N-Acetylmuramyl-tripeptide + H2O => L-alanine-D-glutamate-meso-2,6-diaminoheptanedioate + N-Acetyl-D-glucosamine(anhydrous)N-Acetylmuramic acid | cytosol | - | LKEBDBAN_03956 | -
N-Acetyl-D-glucosamine(anhydrous)N-Acetylmuramyl-tripeptide beta -1,4-N-acetylglucosaminidase | N-Acetyl-D-glucosamine(anhydrous)N-Acetylmuramyl-tripeptide + H2O => N-acetyl-D-glucosamine + 1,6-anhydrous-N-Acetylmuramyl-tripeptide | cytosol | - | LKEBDBAN_00461 | -
Anhydrous-N-Acetylmuramyl-tripeptide amidase | 1,6-anhydrous-N-Acetylmuramyl-tripeptide + H2O => L-alanine-D-glutamate-meso-2,6-diaminoheptanedioate + 1,6-anhydro-N-acetyl-beta-muramate | cytosol | - | LKEBDBAN_03956 | -
Selenophosphate synthase | ATP(4-) + H2O + selanide => adenosine 5'-monophosphate(2-) + phosphate + Selenophosphate | cytosol | - | LKEBDBAN_01098 | -
selenophosphate:O-phospho-L-seryl-tRNASec selenium transferase | Ecoli_panGEMs__C16638 + H2O + Selenophosphate => 2 phosphate + Ecoli_panGEMs__sectrna | cytosol | - | LKEBDBAN_03004 | -
Undecaprenyl phosphate-L-Ara4FN transferase | ditrans,polycis-undecaprenyl phosphate(2-) + UDP-4-deoxy-4-formamido-beta-L-arabinopyranose(2-) => Undecaprenyl phosphate-4-amino-4-formyl-L-arabinose + UDP(3-) | cytosol | - | LKEBDBAN_01627 | -
Undecaprenyl phosphate-L-Ara4FN formylase | H2O + Undecaprenyl phosphate-4-amino-4-formyl-L-arabinose => formate + Undecaprenyl phosphate-4-amino-4-deoxy-L-arabinose | cytosol | - | LKEBDBAN_01629 | -
Heptosyltransferase II (LPS core synthesis) | ADP-L-glycero-beta-D-manno-heptose(2-) + heptosyl-(KDO)2-lipid A(6-) => ADP(3-) + hydron + Heptosyl-heptosyl-kdo2-lipidA | cytosol | - | LKEBDBAN_03037 | -
LPS heptose kinase I (LPS core synthesis) | ATP(4-) + Heptosyl-heptosyl-kdo2-lipidA => ADP(3-) + hydron + Phospho-heptosyl-heptosyl-kdo2-lipidA | cytosol | - | LKEBDBAN_03045 | -
Heptosyltransferase III (LPS core synthesis) | ADP-L-glycero-beta-D-manno-heptose(2-) + Phospho-heptosyl-heptosyl-kdo2-lipidA => ADP(3-) + hydron + Heptosyl-phospho-heptosyl-heptosyl-kdo2-lipidA | cytosol | - | LKEBDBAN_03047 | -
LPS heptose kinase II (LPS core synthesis) | ATP(4-) + Heptosyl-phospho-heptosyl-heptosyl-kdo2-lipidA => ADP(3-) + hydron + Phospho-heptosyl-phospho-heptosyl-heptosyl-kdo2-lipidA | cytosol | - | GAP | -
3-deoxy-D-manno-octulosonic acid transferase III (LPS core biosynthesis) | CMP-3-deoxy-beta-D-manno-octulosonate(2-) + Phospho-heptosyl-phospho-heptosyl-heptosyl-kdo2-lipidA => cytidine 5'-monophosphate(2-) + hydron + Kdo-phospho-heptosyl-phospho-heptosyl-heptosyl-kdo2-lipidA | cytosol | - | GAP | -
Rhamnosyltransferase I (LPS core biosynthesis) | dTDP-6-deoxy-beta-L-mannose(2-) + Kdo-phospho-heptosyl-phospho-heptosyl-heptosyl-kdo2-lipidA => dTDP(3-) + hydron + Inner core oligosaccharide lipid A (E coli) | cytosol | - | GAP | -
Glucosyltransferase I (LPS core synthesis) | Inner core oligosaccharide lipid A (E coli) + UDP-alpha-D-glucose(2-) => Glucosyl-inner core oligosaccharide lipid A + hydron + UDP(3-) | cytosol | - | LKEBDBAN_03046 | -
Galactosyltransferase I (LPS core synthesis) | Glucosyl-inner core oligosaccharide lipid A + UDP-alpha-D-glucose(2-) => Galactosyl-glucosyl-inner core oligosaccharide lipid A + hydron + UDP(3-) | cytosol | - | GAP | -
Glucosyltransferase II (LPS core synthesis) | Galactosyl-glucosyl-inner core oligosaccharide lipid A + UDP-alpha-D-glucose(2-) => Glucosyl-galactosyl-glucosyl-inner core oligosaccharide lipid A + hydron + UDP(3-) | cytosol | - | GAP | -
Glucosyltransferase III (LPS core synthesis) | Glucosyl-galactosyl-glucosyl-inner core oligosaccharide lipid A + UDP-alpha-D-glucose(2-) => Glucosyl-glucosyl-galactosyl-glucosyl-inner core oligosaccharide lipid A + hydron + UDP(3-) | cytosol | - | GAP | -
Heptosyltransferase IV (LPS core synthesis) | ADP-L-glycero-beta-D-manno-heptose(2-) + Glucosyl-glucosyl-galactosyl-glucosyl-inner core oligosaccharide lipid A => ADP(3-) + Core oligosaccharide lipid A + hydron | cytosol | - | GAP | -
ATP maintenance requirement | ATP(4-) + H2O => ADP(3-) + hydron + phosphate | cytosol | - | LKEBDBAN_04524 or LKEBDBAN_03626 | -
Phosphoribosylaminoimidazole synthase | ATP(4-) + 2-formamido-N(1)-(5-O-phosphonato-beta-D-ribosyl)acetamidine => ADP(3-) + 5-amino-1-(5-phospho-D-ribosyl)imidazole + 2 hydron + phosphate | cytosol | - | LKEBDBAN_01851 | -
Phosphoribosylaminoimidazole carboxylase | 5-amino-1-(5-phospho-D-ribosyl)imidazole + ATP(4-) + hydrogencarbonate => 5-carboxylatoamino-1-(5-O-phosphonato-D-ribosyl)imidazole(3-) + ADP(3-) + hydron + phosphate | cytosol | - | LKEBDBAN_04354 | -
Phospholipase A1 (phosphatidylethanolamine, n-C14:0) (periplasm) | H2O + Phosphatidylethanolamine (ditetradecanoyl, n-C14:0) => PE(0:0/14:0) + hydron + tetradecanoate | periplasm | - | LKEBDBAN_03260 | -
Phospholipase A1 (phosphatidylethanolamine, n-C16:1) (periplasm) | H2O + Phosphatidylethanolamine (dihexadec-9enoyl, n-C16:1) => 2-Acyl-sn-glycero-3-phosphoethanolamine (n-C16:1) + hydron + palmitoleate | periplasm | - | LKEBDBAN_03260 | -
Lysophospholipase L2 (2-acylglycerophosphoglycerol, n-C16:1) | 2-Acyl-sn-glycero-3-phosphoglycerol (n-C16:1) + H2O => sn-glycero-3-phosphoglycerol(1-) + hydron + palmitoleate | cytosol | - | LKEBDBAN_03264 | -
Lysophospholipase L2 (2-acylglycerophosphoglycerol, n-C18:1) | 2-Acyl-sn-glycero-3-phosphoglycerol (n-C18:1) + H2O => sn-glycero-3-phosphoglycerol(1-) + hydron + oleate | cytosol | - | LKEBDBAN_03264 | -
Lysophospholipase L2 (2-acylglycerophosphoethanolamine, n-C14:1) | 2-Acyl-sn-glycero-3-phosphoethanolamine (n-C14:1) + H2O => glycerophosphatidylethanolamine + hydron + myristoleate | cytosol | - | LKEBDBAN_03264 | -
Lysophospholipase L2 (2-acylglycerophosphoethanolamine, n-C16:1) | 2-Acyl-sn-glycero-3-phosphoethanolamine (n-C16:1) + H2O => glycerophosphatidylethanolamine + hydron + palmitoleate | cytosol | - | LKEBDBAN_03264 | -
Lysophospholipase L2 (2-acylglycerophosphoethanolamine, n-C18:1) | 2-Acyl-sn-glycero-3-phosphoethanolamine (n-C18:1) + H2O => glycerophosphatidylethanolamine + hydron + oleate | cytosol | - | LKEBDBAN_03264 | -
Lysophospholipase L2 (2-acylglycerophosphoglycerol, n-C18:0) | 2-Acyl-sn-glycero-3-phosphoglycerol (n-C18:0) + H2O => sn-glycero-3-phosphoglycerol(1-) + hydron + octadecanoate | cytosol | - | LKEBDBAN_03264 | -
Lysophospholipase L2 (2-acylglycerophosphoglycerol, n-C14:1) | 2-Acyl-sn-glycero-3-phosphoglycerol (n-C14:1) + H2O => sn-glycero-3-phosphoglycerol(1-) + hydron + myristoleate | cytosol | - | LKEBDBAN_03264 | -
Phospholipase A1 (phosphatidylethanolamine, n-C12:0) (periplasm) | H2O + Phosphatidylethanolamine (didodecanoyl, n-C12:0) => 2-Acyl-sn-glycero-3-phosphoethanolamine (n-C12:0) + dodecanoate + hydron | periplasm | - | LKEBDBAN_03260 | -
Apolipoprotein N-acyltransferase (phosphatidylethanolamine, periplasm) | Applipoprotein + 1,2-dihexadecanoyl-sn-glycero-3-phosphoethanolamine zwitterion => 2-hexadecanoyl-sn-glycero-3-phosphoethanolamine zwitterion + Lipoprotein | periplasm | - | LKEBDBAN_01010 and LKEBDBAN_04531 | -
Phospholipase A1 (phosphatidylethanolamine, n-C18:1) (periplasm) | H2O + Phosphatidylethanolamine (dioctadec-11-enoyl, n-C18:1) => 2-Acyl-sn-glycero-3-phosphoethanolamine (n-C18:1) + hydron + oleate | periplasm | - | LKEBDBAN_03260 | -
Phosphatidylglycerol phosphate phosphatase (periplasm, n-C14:0) | H2O + Phosphatidylglycerophosphate (ditetradecanoyl, n-C14:0) => Phosphatidylglycerol (ditetradecanoyl, n-C14:0) + phosphate | periplasm | - | LKEBDBAN_04254 or LKEBDBAN_00655 | -
Phospholipase A1 (phosphatidylglycerol, n-C14:0) (periplasm) | H2O + Phosphatidylglycerol (ditetradecanoyl, n-C14:0) => 2-Acyl-sn-glycero-3-phosphoglycerol (n-C14:0) + hydron + tetradecanoate | periplasm | - | LKEBDBAN_03260 | -
Phospholipase A2 (phosphatidylglycerol, n-C14:0) (periplasm) | H2O + Phosphatidylglycerol (ditetradecanoyl, n-C14:0) => 1-tetradecanoyl-sn-glycero-3-phospho-(1'-sn-glycerol)(1-) + hydron + tetradecanoate | periplasm | - | LKEBDBAN_03260 | -
Cardiolipin synthase (periplasmic, n-C14:0) | 2 Phosphatidylglycerol (ditetradecanoyl, n-C14:0) <=> Cardiolipin (tetratetradecanoyl, n-C14:0) + glycerol | periplasm | - | LKEBDBAN_00623 or LKEBDBAN_00086 | -
Cardiolipin hydrolase (periplasm, n-C14:0) | Cardiolipin (tetratetradecanoyl, n-C14:0) + H2O => hydron + 1,2-dimyrsitoylphosphatidate(2-) + Phosphatidylglycerol (ditetradecanoyl, n-C14:0) | periplasm | - | - | -
Phospholipase A2 (phosphatidate, n-C14:0) (periplasm) | H2O + 1,2-dimyrsitoylphosphatidate(2-) => 1-tetradecanoyl-sn-glycerol 3-phosphate + hydron + tetradecanoate | periplasm | - | LKEBDBAN_03260 | -
Lysophospholipase L1 (2-acylglycerophosphotidate, n-C14:0) (periplasm) | 1-tetradecanoyl-sn-glycerol 3-phosphate + H2O => sn-glycerol 3-phosphate(2-) + hydron + tetradecanoate | periplasm | - | LKEBDBAN_04333 | -
Phospholipase A1 (phosphatidate, n-C14:0) (periplasm) | H2O + 1,2-dimyrsitoylphosphatidate(2-) => 2-tetradecanoyl-sn-glycerol 3-phosphate + tetradecanoate | periplasm | - | LKEBDBAN_03260 | -
Cardiolipin synthase (periplasmic, n-C18:0) | 2 Phosphatidylglycerol (dioctadecanoyl, n-C18:0) <=> Cardiolipin (tetraoctadecanoyl, n-C18:0) + glycerol | periplasm | - | LKEBDBAN_00623 or LKEBDBAN_00086 | -
Cardiolipin hydrolase (periplasm, n-C18:0) | Cardiolipin (tetraoctadecanoyl, n-C18:0) + H2O => hydron + 1,2-dioctadecanoyl-sn-glycerol 3-phosphate + Phosphatidylglycerol (dioctadecanoyl, n-C18:0) | periplasm | - | - | -
Phosphatidate phosphatase (periplasmic, n-C18:0) | H2O + 1,2-dioctadecanoyl-sn-glycerol 3-phosphate => 1,2-dioctadecanoyl-sn-glycerol + phosphate | periplasm | - | LKEBDBAN_00655 | -
Phospholipase A2 (phosphatidate, n-C18:0) (periplasm) | H2O + 1,2-dioctadecanoyl-sn-glycerol 3-phosphate => 1-stearoyl-sn-glycero-3-phosphate(2-) + hydron + octadecanoate | periplasm | - | LKEBDBAN_03260 | -
Phospholipase A1 (phosphatidate, n-C18:0) (periplasm) | H2O + 1,2-dioctadecanoyl-sn-glycerol 3-phosphate => 2-octadecanoyl-sn-glycerol 3-phosphate + octadecanoate | periplasm | - | LKEBDBAN_03260 | -
Phospholipase A1 (phosphatidylglycerol, n-C18:0) (periplasm) | H2O + Phosphatidylglycerol (dioctadecanoyl, n-C18:0) => 2-Acyl-sn-glycero-3-phosphoglycerol (n-C18:0) + hydron + octadecanoate | periplasm | - | LKEBDBAN_03260 | -
Phospholipase A2 (phosphatidylglycerol, n-C18:0) (periplasm) | H2O + Phosphatidylglycerol (dioctadecanoyl, n-C18:0) => 1-octadecanoyl-sn-glycero-3-phospho-(1'-sn-glycerol)(1-) + hydron + octadecanoate | periplasm | - | LKEBDBAN_03260 | -
Cardiolipin synthase (periplasmic, n-C18:1) | 2 Phosphatidylglycerol (dioctadec-11-enoyl, n-C18:1) <=> Cardiolipin (tetraoctadec-11-enoyl, n-C18:1) + glycerol | periplasm | - | LKEBDBAN_00623 or LKEBDBAN_00086 | -
Cardiolipin hydrolase (periplasm, n-C18:1) | Cardiolipin (tetraoctadec-11-enoyl, n-C18:1) + H2O => hydron + 1,2-dioctadec-11-enoyl-sn-glycerol 3-phosphate + Phosphatidylglycerol (dioctadec-11-enoyl, n-C18:1) | periplasm | - | - | -
Phospholipase A1 (phosphatidate, n-C18:1) (periplasm) | H2O + 1,2-dioctadec-11-enoyl-sn-glycerol 3-phosphate => 2-octadec-11-enoyl-sn-glycerol 3-phosphate + oleate | periplasm | - | LKEBDBAN_03260 | -
Phospholipase A2 (phosphatidate, n-C18:1) (periplasm) | H2O + 1,2-dioctadec-11-enoyl-sn-glycerol 3-phosphate => 1-octadec-11-enoyl-sn-glycerol 3-phosphate + hydron + oleate | periplasm | - | LKEBDBAN_03260 | -
Lysophospholipase L1 (2-acylglycerophosphotidate, n-C18:1) (periplasm) | 1-octadec-11-enoyl-sn-glycerol 3-phosphate + H2O => sn-glycerol 3-phosphate(2-) + hydron + oleate | periplasm | - | LKEBDBAN_04333 | -
Phosphatidate phosphatase (periplasmic, n-C18:1) | H2O + 1,2-dioctadec-11-enoyl-sn-glycerol 3-phosphate => 1,2-di-[(11Z)-octadecenoyl]glycerol + phosphate | periplasm | - | LKEBDBAN_00655 | -